One subsystem of Path2Models BMID000000140815, a genome-scale metabolic model of Haemophilus influenzae (strain 86-028NP): 31 reactions and 39 genes.
The model assigns no subsystems; reactions are grouped by the KEGG pathway of their KEGG reaction, so a group may be only a fragment of its pathway. Arrows are two-way because the pipeline did not curate directions.

1. D-mannose 6-phosphate 1,6-phosphomutase, EC 5.4.2.8
   alpha-D-mannose 1-phosphate(2-) <-> D-mannopyranose 6-phosphate(2-)  (intracellular)
   Genes: NTHI0899 or MetaCyc_GJ89_863_MONOMER

2. D-mannose-6-phosphate aldose-ketose-isomerase, EC 5.3.1.8
   beta-D-fructofuranose 6-phosphate(2-) <-> D-mannopyranose 6-phosphate(2-)  (intracellular)
   Genes: MetaCyc_GJ89_582_MONOMER

3. UDP-glucose 4-epimerase, EC 5.1.3.2
   UDP-D-glucose(2-) <-> UDP-alpha-D-galactose  (intracellular)
   Genes: NTHI0471 or MetaCyc_GJ89_442_MONOMER

4. UDP-glucose:alpha-D-galactose-1-phosphate uridylyltransferase, EC 2.7.7.12
   alpha-D-galactose 1-phosphate(2-) + UDP-D-glucose(2-) <-> alpha-D-glucose 1-phosphate(2-) + UDP-alpha-D-galactose  (intracellular)
   Genes: NTHI0984 or MetaCyc_GJ89_942_MONOMER

5. UTP:alpha-D-glucose-1-phosphate uridylyltransferase, EC 2.7.7.9
   H(+) + diphosphate(3-) + UDP-D-glucose(2-) <-> H(+) + UTP (3-) + alpha-D-glucose 1-phosphate(2-)  (intracellular)
   Genes: NTHI0976 or MetaCyc_GJ89_934_MONOMER

6. ATP:alpha-D-glucose-1-phosphate adenylyltransferase, EC 2.7.7.27
   H(+) + ATP + alpha-D-glucose 1-phosphate(2-) <-> diphosphate(3-) + ADP-D-glucose  (intracellular)
   Genes: NTHI1807 or MetaCyc_GJ89_1672_MONOMER

7. UTP:N-acetyl-alpha-D-glucosamine-1-phosphate uridylyltransferase, EC 2.7.7.23
   H(+) + diphosphate(3-) + UDP-N-acetyl-alpha-D-glucosamine(2-) <-> H(+) + UTP (3-) + N-acetyl-alpha-D-glucosamine 1-phosphate(2-)  (intracellular)
   Genes: NTHI0762 or MetaCyc_GJ89_722_MONOMER

8. Acetyl-CoA:D-glucosamine-1-phosphate N-acetyltransferase, EC 2.3.1.157
   H(+) + CoA + N-acetyl-alpha-D-glucosamine 1-phosphate(2-) <-> acetyl-CoA(4-) + alpha-D-glucosamine 1-phosphate(1-)  (intracellular)
   Genes: NTHI0762 or MetaCyc_GJ89_722_MONOMER

9. acetyl-CoA:D-glucosamine-6-phosphate N-acetyltransferase, EC 2.3.1.4
   H(+) + CoA + N-acetyl-D-glucosamine 6-phosphate <-> acetyl-CoA(4-) + 2-ammonio-2-deoxy-D-glucopyranose 6-phosphate(1-)  (intracellular)
   Genes: NTHI0226

10. L-glutamine:D-fructose-6-phosphate isomerase (deaminating), EC 2.6.1.16
   L-glutamine zwitterion + beta-D-fructofuranose 6-phosphate(2-) <-> 2-ammonio-2-deoxy-D-glucopyranose 6-phosphate(1-) + L-glutamate  (intracellular)
   Genes: NTHI0553 or NTHI0227 or NTHI1630 or MetaCyc_GJ89_519_MONOMER

11. D-glucosamine-6-phosphate aminohydrolase (ketol isomerizing), EC 3.5.99.6
   H2O + 2-ammonio-2-deoxy-D-glucopyranose 6-phosphate(1-) <-> NH4(+) + beta-D-fructofuranose 6-phosphate(2-)  (intracellular)
   Genes: NTHI0227 or NTHI1630 or NTHI0553 or MetaCyc_GJ89_219_MONOMER

12. alpha-D-Glucose 6-phosphate ketol-isomerase, EC 5.3.1.9
   beta-D-fructofuranose 6-phosphate(2-) <-> alpha-D-glucose 6-phosphate(2-)  (intracellular)
   Genes: NTHI1475 or MetaCyc_GJ89_1376_MONOMER

13. Protein-N(pai)-phosphohistidine:sugar N(pai)-phosphotransferase, EC 2.7.1.69
   2 H(+) + alpha-D-glucose 6-phosphate(2-) + Protein histidine <-> D-glucopyranose + Protein N(pi)-phospho-L-histidine  (intracellular)
   Genes: NTHI2020

14. Protein-N(pai)-phosphohistidine:sugar N(pai)-phosphotransferase, EC 2.7.1.69
   2 H(+) + N-acetyl-beta-muramate 6-phosphate + Protein histidine <-> N-acetylmuramate + Protein N(pi)-phospho-L-histidine  (intracellular)
   Genes: NTHI2020

15. alpha-D-Glucose 1-phosphate 1,6-phosphomutase, EC 5.4.2.10, 5.4.2.2, 5.4.2.5, 5.4.2.6, 5.4.2.8
   alpha-D-glucose 6-phosphate(2-) <-> alpha-D-glucose 1-phosphate(2-)  (intracellular)
   Genes: MetaCyc_GJ89_863_MONOMER

16. N-Acetyl-D-glucosamine-6-phosphate amidohydrolase, EC 3.5.1.25
   H2O + N-acetyl-D-glucosamine 6-phosphate <-> acetate + 2-ammonio-2-deoxy-D-glucopyranose 6-phosphate(1-)  (intracellular)
   Genes: NTHI0226 or MetaCyc_GJ89_218_MONOMER

17. D-Glucosamine 1-phosphate 1,6-phosphomutase, EC 5.4.2.10, 5.4.2.2
   alpha-D-glucosamine 1-phosphate(1-) <-> 2-ammonio-2-deoxy-D-glucopyranose 6-phosphate(1-)  (intracellular)
   Genes: NTHI1664 or MetaCyc_GJ89_1547_MONOMER

18. UTP:alpha-D-galactose-1-phosphate uridylyltransferase, EC 2.7.7.10
   H(+) + diphosphate(3-) + UDP-alpha-D-galactose <-> H(+) + UTP (3-) + alpha-D-galactose 1-phosphate(2-)  (intracellular)
   Genes: NTHI0984

19. ATP:D-galactose 1-phosphotransferase, EC 2.7.1.6
   H(+) + alpha-D-galactose 1-phosphate(2-) + ADP <-> ATP + D-galactopyranose  (intracellular)
   Genes: NTHI0983

20. CTP:N-acetylneuraminate cytidylyltransferase, EC 2.7.7.43
   H(+) + diphosphate(3-) + CMP-N-acetyl-beta-neuraminate <-> N-acetylneuraminate + CTP(3-)  (intracellular)
   Genes: NTHI1891

21. D-Mannitol:NAD+ 2-oxidoreductase, EC 4.1.3.3
   pyruvate + N-acetyl-alpha-D-mannosamine <-> N-acetylneuraminate  (intracellular)
   Genes: NTHI0228

22. CTP:N-glycoloylneuraminate cytidylyltransferase, EC 2.7.7.43
   H(+) + diphosphate(3-) + CMP-N-glycoloyl-beta-neuraminate(2-) <-> N-glycoloylneuraminate + CTP(3-)  (intracellular)
   Genes: NTHI1891

23. GTP:alpha-D-mannose-1-phosphate guanylyltransferase, EC 2.7.7.13
   H(+) + GTP + alpha-D-mannose 1-phosphate(2-) <-> diphosphate(3-) + GDP-alpha-D-mannose  (intracellular)

24. D-Mannitol:NAD+ 2-oxidoreductase, EC 2.7.1.59
   H(+) + N-acetyl-D-glucosamine 6-phosphate + ADP <-> N-acetyl-D-glucosamine + ATP  (intracellular)
   Genes: NTHI0273

25. chitobiose N-acetylglucosaminohydrolase, EC 3.2.1.52
   N,N'-diacetylchitobiose + H2O <-> 2 N-acetyl-D-glucosamine  (intracellular)
   Genes: NTHI1132 or MetaCyc_GJ89_1076_MONOMER

26. Phosphoenolpyruvate:UDP-N-acetyl-D-glucosamine 1-carboxyvinyl-transferase, EC 2.5.1.7
   UDP-N-acetyl-alpha-D-glucosamine(2-) + phosphoenolpyruvate <-> UDP-N-acetyl-3-O-(1-carboxylatovinyl)-alpha-D-glucosamine + phosphate  (intracellular)
   Genes: NTHI1244 or MetaCyc_GJ89_1168_MONOMER

27. UDP-N-acetylmuramate:NADP+ oxidoreductase, EC 1.1.1.158
   H(+) + NADH(2-) + UDP-N-acetyl-3-O-(1-carboxylatovinyl)-alpha-D-glucosamine <-> UDP-N-acetyl-alpha-D-muramate + NAD(+)  (intracellular)
   Genes: NTHI0375

28. UDP-N-acetylmuramate:NADP+ oxidoreductase, EC 1.1.1.158
   H(+) + UDP-N-acetyl-3-O-(1-carboxylatovinyl)-alpha-D-glucosamine + NADPH <-> NADP(+) + UDP-N-acetyl-alpha-D-muramate  (intracellular)
   Genes: NTHI0375 or MetaCyc_GJ89_352_MONOMER

29. N-Acetyl-D-glucosamine 6-phosphate 2-epimerase, EC 5.1.3.9
   N-acetyl-D-glucosamine 6-phosphate <-> N-acetyl-D-mannosamine-6-phosphate  (intracellular)
   Genes: NTHI0231 or MetaCyc_GJ89_223_MONOMER

30. ATP:N-acyl-D-mannosamine 6-phosphotransferase, EC 2.7.1.59, 2.7.1.60
   H(+) + N-acetyl-D-mannosamine-6-phosphate + ADP <-> ATP + N-acetyl-alpha-D-mannosamine  (intracellular)
   Genes: NTHI0230 or MetaCyc_GJ89_222_MONOMER

31. UDP-N-acetyl-D-glucosamine 2-epimerase, EC 5.1.3.14
   UDP-N-acetyl-alpha-D-glucosamine(2-) <-> UDP-N-acetyl-alpha-D-mannosamine  (intracellular)

Subsystem: Amino sugar and nucleotide sugar metabolism